# Lysine biosynthesis - Bacillus sp. ABP14
KEGG pathway baap00300
Organism: Bacillus sp. ABP14 (Prokaryotes > Bacteria > Bacilli > Bacillus)
Projected from a reference pathway through KEGG orthologs, so not all of it need apply to this organism.
Only part of this genome's gene assignments is listed here.
Class: Metabolism > Amino acid metabolism

Reactions
- L-Aspartate => 4-Phospho-L-aspartate. ATP + L-Aspartate <=> ADP + 4-Phospho-L-aspartate (R00480, EC 2.7.2.4). Catalysed by aspartate kinase: BGI23_08960.
- 4-Phospho-L-aspartate => L-Aspartate 4-semialdehyde. L-Aspartate 4-semialdehyde + Orthophosphate + NADP+ <=> 4-Phospho-L-aspartate + NADPH + H+ (R02291, EC 1.2.1.11). Catalysed by aspartate-semialdehyde dehydrogenase: BGI23_11660.
- 2,3,4,5-Tetrahydrodipicolinate => N-Acetyl-L-2-amino-6-oxopimelate. 2,3,4,5-Tetrahydrodipicolinate + Acetyl-CoA + H2O <=> N-Acetyl-L-2-amino-6-oxopimelate + CoA (R04364, EC 2.3.1.89). Catalysed by tetrahydrodipicolinate N-acetyltransferase: BGI23_19095.
- meso-2,6-Diaminoheptanedioate => L-Lysine. meso-2,6-Diaminoheptanedioate <=> L-Lysine + CO2 (R00451, EC 4.1.1.20). Catalysed by diaminopimelate decarboxylase: BGI23_07210.

Modules complete in this genome
- Lysine biosynthesis, DAP aminotransferase pathway, aspartate => lysine (M00527)
- Lysine biosynthesis, acetyl-DAP pathway, aspartate => lysine (M00525)
